1234380.3 (emmamglass/PATHGENN): Fatty acid elongation
Organism: Cutibacterium acnes C1
7 reactions and 2 genes.
The model file names no subsystems; reactions are grouped by the subsystem or pathway that their identifiers have in BiGG, VMH, KEGG or MetaCyc, so a group may be only a fragment of its pathway.
Gene identifiers with a prefix, such as pak:HMPREF0675_4955, appear to be sequence matches in KEGG and can belong to other species.

- (S)-Hydroxyoctanoyl-CoA ⇌ (2E)-Octenoyl-CoA + H2O in the cytosol. Enoyl-Coa Hydratase (C8:0) (EC 4.2.1.17, 4.2.1.74), encoded by pak:HMPREF0675_4955 or dex:HWD60_13890.
- (S)-Hydroxyhexanoyl-CoA ⇌ H2O + (2E)-Hexenoyl-CoA in the cytosol. Enoyl-Coa Hydratase (C6:0) (EC 4.2.1.-, 4.2.1.17, 4.2.1.74), encoded by pak:HMPREF0675_4955 or dex:HWD60_13890.
- (S)-3-Hydroxytetradecanoyl-CoA ⇌ (2E)-Tetradecenoyl-CoA + H2O in the cytosol. Enoyl-Coa Hydratase (C14:0) (EC 4.2.1.17, 4.2.1.74), encoded by pak:HMPREF0675_4955 or dex:HWD60_13890.
- (S)-3-Hydroxydodecanoyl-CoA ⇌ (2E)-Dodecenoyl-CoA + H2O in the cytosol. Enoyl-Coa Hydratase (C12:0) (EC 4.2.1.17, 4.2.1.74), encoded by pak:HMPREF0675_4955 or dex:HWD60_13890.
- (S)-Hydroxydecanoyl-CoA ⇌ (2E)-Decenoyl-CoA + H2O in the cytosol. Enoyl-Coa Hydratase (C10:0) (EC 4.2.1.17, 4.2.1.74), encoded by pak:HMPREF0675_4955 or dex:HWD60_13890.
- (S)-3-Hydroxyhexadecanoyl-CoA ⇌ (2E)-Hexadecenoyl-CoA + H2O in the cytosol. Enoyl-Coa Hydratase (C16:0) (EC 4.2.1.17, 4.2.1.74), encoded by pak:HMPREF0675_4955 or dex:HWD60_13890.
- (S)-3-Hydroxyacyl-CoA ⇌ trans-2-Enoyl-CoA + H2O in the cytosol. (3S)-3-Hydroxyacyl-CoA hydro-lyase (EC 4.2.1.-, 4.2.1.134, 4.2.1.17), encoded by dex:HWD60_13890.

Genes: pak:HMPREF0675_4955, dex:HWD60_13890